A KEGG organism pathway
Organism: Coccomyxa subellipsoidea (Eukaryotes > Plants > Green algae > Trebouxiophyceae) (part 1 of 4)
Projected from a reference pathway through KEGG orthologs, so not all of it need apply to this organism.

Reaction sequence 1
1) Phytyl diphosphate + Homogentisate <=> 2-Methyl-6-phytylquinol. Phytyl diphosphate + Homogentisate <=> 2-Methyl-6-phytylquinol + Diphosphate + CO2 (R07500, EC 2.5.1.115). Catalysed by homogentisate phytyltransferase / homogentisate geranylgeranyltransferase: COCSUDRAFT_31305.
2) 2-Methyl-6-phytylquinol <=> 2,3-Dimethyl-5-phytylquinol. 2-Methyl-6-phytylquinol + S-Adenosyl-L-methionine <=> 2,3-Dimethyl-5-phytylquinol + S-Adenosyl-L-homocysteine (R07501, EC 2.1.1.295). Catalysed by MPBQ/MSBQ methyltransferase: COCSUDRAFT_12124; MPBQ/MSBQ methyltransferase: COCSUDRAFT_58884.
3) 2,3-Dimethyl-5-phytylquinol <=> gamma-Tocopherol (R07502, EC 5.5.1.24). Catalysed by tocopherol cyclase: COCSUDRAFT_12504.
4) gamma-Tocopherol <=> alpha-Tocopherol. S-Adenosyl-L-methionine + gamma-Tocopherol <=> S-Adenosyl-L-homocysteine + alpha-Tocopherol (R07236, EC 2.1.1.95). Catalysed by tocopherol O-methyltransferase: COCSUDRAFT_33371.
5) From the product of step 1: 2-Methyl-6-phytylquinol <=> delta-Tocopherol (R07503, EC 5.5.1.24). Catalysed by tocopherol cyclase: COCSUDRAFT_12504.
6) delta-Tocopherol <=> beta-Tocopherol. delta-Tocopherol + S-Adenosyl-L-methionine <=> beta-Tocopherol + S-Adenosyl-L-homocysteine (R07504, EC 2.1.1.95). Catalysed by tocopherol O-methyltransferase: COCSUDRAFT_33371.
7) From the substrate of step 1: Geranylgeranyl diphosphate + Homogentisate <=> 6-Geranylgeranyl-2-methylbenzene-1,4-diol. Geranylgeranyl diphosphate + Homogentisate <=> Diphosphate + 6-Geranylgeranyl-2-methylbenzene-1,4-diol + CO2 (R10708, EC 2.5.1.116). Catalysed by homogentisate phytyltransferase / homogentisate geranylgeranyltransferase: COCSUDRAFT_31305.
8) 6-Geranylgeranyl-2-methylbenzene-1,4-diol <=> 6-Geranylgeranyl-2,3-dimethylbenzene-1,4-diol. S-Adenosyl-L-methionine + 6-Geranylgeranyl-2-methylbenzene-1,4-diol <=> S-Adenosyl-L-homocysteine + 6-Geranylgeranyl-2,3-dimethylbenzene-1,4-diol (R10710, EC 2.1.1.295). Catalysed by MPBQ/MSBQ methyltransferase: COCSUDRAFT_12124; MPBQ/MSBQ methyltransferase: COCSUDRAFT_58884.
9) 6-Geranylgeranyl-2,3-dimethylbenzene-1,4-diol <=> gamma-Tocotrienol. gamma-Tocotrienol <=> 6-Geranylgeranyl-2,3-dimethylbenzene-1,4-diol (R10624, EC 5.5.1.24). Catalysed by tocopherol cyclase: COCSUDRAFT_12504.
10) gamma-Tocotrienol <=> alpha-Tocotrienol. S-Adenosyl-L-methionine + gamma-Tocotrienol <=> S-Adenosyl-L-homocysteine + alpha-Tocotrienol (R10491, EC 2.1.1.95). Catalysed by tocopherol O-methyltransferase: COCSUDRAFT_33371.
11) From the product of step 7: 6-Geranylgeranyl-2-methylbenzene-1,4-diol <=> delta-Tocotrienol. delta-Tocotrienol <=> 6-Geranylgeranyl-2-methylbenzene-1,4-diol (R10623, EC 5.5.1.24). Catalysed by tocopherol cyclase: COCSUDRAFT_12504.
12) delta-Tocotrienol <=> beta-Tocotrienol. S-Adenosyl-L-methionine + delta-Tocotrienol <=> S-Adenosyl-L-homocysteine + beta-Tocotrienol (R10492, EC 2.1.1.95). Catalysed by tocopherol O-methyltransferase: COCSUDRAFT_33371.

Reaction sequence 2
1) D-Ribulose 1,5-bisphosphate <=> 2-Phosphoglycolate + 3-Phospho-D-glycerate. D-Ribulose 1,5-bisphosphate + Oxygen <=> 3-Phospho-D-glycerate + 2-Phosphoglycolate (R03140, EC 4.1.1.39). Catalysed by ribulose-bisphosphate carboxylase large chain: rbcL (CospP_p075); ribulose-bisphosphate carboxylase small chain: COCSUDRAFT_65708.
2) 2-Phosphoglycolate <=> Glycolate. 2-Phosphoglycolate + H2O <=> Glycolate + Orthophosphate (R01334, EC 3.1.3.18). Catalysed by phosphoglycolate phosphatase: COCSUDRAFT_61099.
3) Glycolate + Oxygen <=> Glyoxylate + Hydrogen peroxide (R00475, EC 1.1.3.15). Catalysed by (S)-2-hydroxy-acid oxidase: COCSUDRAFT_28454.
4) Hydrogen peroxide <=> Oxygen. 2 Hydrogen peroxide <=> Oxygen + 2 H2O (R00009, EC 1.11.1.6). Catalysed by catalase: COCSUDRAFT_15220, COCSUDRAFT_25301, COCSUDRAFT_37867, COCSUDRAFT_38659.
5) From the product of step 3: Glyoxylate + L-Glutamate <=> 2-Oxoglutarate + Glycine. Glycine + 2-Oxoglutarate <=> Glyoxylate + L-Glutamate (R00372, EC 2.6.1.4, 2.6.1.44). Catalysed by alanine-glyoxylate transaminase / (R)-3-amino-2-methylpropionate-pyruvate transaminase: COCSUDRAFT_29200; alanine-glyoxylate transaminase / serine-glyoxylate transaminase / serine-pyruvate transaminase: COCSUDRAFT_23313, COCSUDRAFT_53254, COCSUDRAFT_66174; glutamate--glyoxylate aminotransferase: COCSUDRAFT_26706.
Alternative to step 5: Glyoxylate => Glycine. L-Alanine + Glyoxylate <=> Pyruvate + Glycine (R00369, EC 2.6.1.44). Catalysed by alanine-glyoxylate transaminase / (R)-3-amino-2-methylpropionate-pyruvate transaminase: COCSUDRAFT_29200; alanine-glyoxylate transaminase / serine-glyoxylate transaminase / serine-pyruvate transaminase: COCSUDRAFT_23313, COCSUDRAFT_53254, COCSUDRAFT_66174; glutamate--glyoxylate aminotransferase: COCSUDRAFT_26706.
6) Glycine <=> L-Serine. 5,10-Methylenetetrahydrofolate + Glycine + H2O <=> Tetrahydrofolate + L-Serine (R00945, EC 2.1.2.1). Catalysed by glycine hydroxymethyltransferase: COCSUDRAFT_59654, COCSUDRAFT_65461.
7) L-Serine + Glyoxylate <=> Hydroxypyruvate + Glycine (R00588, EC 2.6.1.45). Catalysed by alanine-glyoxylate transaminase / serine-glyoxylate transaminase / serine-pyruvate transaminase: COCSUDRAFT_23313, COCSUDRAFT_53254, COCSUDRAFT_66174.
8) Hydroxypyruvate <=> D-Glycerate. D-Glycerate + NAD+ <=> Hydroxypyruvate + NADH + H+ (R01388, EC 1.1.1.29). Catalysed by glycerate dehydrogenase: COCSUDRAFT_23324. Alternatively: D-Glycerate + NADP+ <=> Hydroxypyruvate + NADPH + H+ (R01392, EC 1.1.1.79). Catalysed by glyoxylate/succinic semialdehyde reductase: COCSUDRAFT_14707.
9) D-Glycerate <=> 3-Phospho-D-glycerate. ATP + D-Glycerate <=> ADP + 3-Phospho-D-glycerate (R01514, EC 2.7.1.31). Catalysed by D-glycerate 3-kinase: COCSUDRAFT_33494.
10) From the product of step 7: Glycine <=> Ammonia. Glycine + Tetrahydrofolate + NAD+ <=> 5,10-Methylenetetrahydrofolate + Ammonia + CO2 + NADH + H+ (R01221, EC 1.4.1.27). Catalysed by glycine cleavage system P protein (glycine dehydrogenase): COCSUDRAFT_52793; dihydrolipoyl dehydrogenase: COCSUDRAFT_35270, COCSUDRAFT_67663; glycine cleavage system T protein (aminomethyltransferase): COCSUDRAFT_28888; glycine cleavage system H protein: COCSUDRAFT_17602.

Reaction sequence 3
1) Pyruvate <=> (S)-2-Acetolactate. (S)-2-Acetolactate + CO2 <=> 2 Pyruvate (R00226, EC 2.2.1.6). Catalysed by acetolactate synthase I/II/III large subunit: COCSUDRAFT_37553; acetolactate synthase I/III small subunit: COCSUDRAFT_65817.
2) (S)-2-Acetolactate <=> 3-Hydroxy-3-methyl-2-oxobutanoic acid (R05071, EC 1.1.1.86). Catalysed by ketol-acid reductoisomerase: COCSUDRAFT_33234.
3) 3-Hydroxy-3-methyl-2-oxobutanoic acid <=> (R)-2,3-Dihydroxy-3-methylbutanoate. (R)-2,3-Dihydroxy-3-methylbutanoate + NADP+ <=> 3-Hydroxy-3-methyl-2-oxobutanoic acid + NADPH + H+ (R04440, EC 1.1.1.86). Catalysed by ketol-acid reductoisomerase: COCSUDRAFT_33234.
Alternative to steps 2-3: (S)-2-Acetolactate => (R)-2,3-Dihydroxy-3-methylbutanoate. (R)-2,3-Dihydroxy-3-methylbutanoate + NADP+ <=> (S)-2-Acetolactate + NADPH + H+ (R04439, EC 1.1.1.86). Catalysed by ketol-acid reductoisomerase: COCSUDRAFT_33234.
4) (R)-2,3-Dihydroxy-3-methylbutanoate <=> 3-Methyl-2-oxobutanoic acid. (R)-2,3-Dihydroxy-3-methylbutanoate <=> 3-Methyl-2-oxobutanoic acid + H2O (R04441, EC 4.2.1.9). Catalysed by dihydroxy-acid dehydratase: COCSUDRAFT_35014.
5) 3-Methyl-2-oxobutanoic acid <=> L-Valine. L-Valine + 2-Oxoglutarate <=> 3-Methyl-2-oxobutanoic acid + L-Glutamate (R01214, EC 2.6.1.42). Catalysed by branched-chain amino acid aminotransferase: COCSUDRAFT_26582, COCSUDRAFT_63092.
6) New starting compound: 2-Oxobutanoate <=> (S)-2-Aceto-2-hydroxybutanoate. Pyruvate + 2-Oxobutanoate <=> (S)-2-Aceto-2-hydroxybutanoate + CO2 (R08648, EC 2.2.1.6). Catalysed by acetolactate synthase I/II/III large subunit: COCSUDRAFT_37553; acetolactate synthase I/III small subunit: COCSUDRAFT_65817.
7) (S)-2-Aceto-2-hydroxybutanoate <=> (R)-3-Hydroxy-3-methyl-2-oxopentanoate (R05069, EC 1.1.1.86). Catalysed by ketol-acid reductoisomerase: COCSUDRAFT_33234.
8) (R)-3-Hydroxy-3-methyl-2-oxopentanoate <=> (R)-2,3-Dihydroxy-3-methylpentanoate. (R)-2,3-Dihydroxy-3-methylpentanoate + NADP+ <=> (R)-3-Hydroxy-3-methyl-2-oxopentanoate + NADPH + H+ (R05068, EC 1.1.1.86). Catalysed by ketol-acid reductoisomerase: COCSUDRAFT_33234.
9) (R)-2,3-Dihydroxy-3-methylpentanoate <=> (S)-3-Methyl-2-oxopentanoic acid. (R)-2,3-Dihydroxy-3-methylpentanoate <=> (S)-3-Methyl-2-oxopentanoic acid + H2O (R05070, EC 4.2.1.9). Catalysed by dihydroxy-acid dehydratase: COCSUDRAFT_35014.
10) (S)-3-Methyl-2-oxopentanoic acid <=> L-Isoleucine. L-Isoleucine + 2-Oxoglutarate <=> (S)-3-Methyl-2-oxopentanoic acid + L-Glutamate (R02199, EC 2.6.1.42). Catalysed by branched-chain amino acid aminotransferase: COCSUDRAFT_26582, COCSUDRAFT_63092.

Reaction sequence 4
1) 5-Phospho-alpha-D-ribose 1-diphosphate <=> 1-(5-Phospho-D-ribosyl)-ATP. 1-(5-Phospho-D-ribosyl)-ATP + Diphosphate <=> ATP + 5-Phospho-alpha-D-ribose 1-diphosphate (R01071, EC 2.4.2.17). Catalysed by ATP phosphoribosyltransferase: COCSUDRAFT_40356.
2) 1-(5-Phospho-D-ribosyl)-ATP <=> Phosphoribosyl-AMP. 1-(5-Phospho-D-ribosyl)-ATP + H2O <=> Phosphoribosyl-AMP + Diphosphate (R04035, EC 3.6.1.31). Catalysed by phosphoribosyl-AMP cyclohydrolase / phosphoribosyl-ATP pyrophosphohydrolase: COCSUDRAFT_36850.
3) Phosphoribosyl-AMP <=> 5-(5-Phospho-D-ribosylaminoformimino)-1-(5-phosphoribosyl)-imidazole-4-carboxamide. Phosphoribosyl-AMP + H2O <=> 5-(5-Phospho-D-ribosylaminoformimino)-1-(5-phosphoribosyl)-imidazole-4-carboxamide (R04037, EC 3.5.4.19). Catalysed by phosphoribosyl-AMP cyclohydrolase / phosphoribosyl-ATP pyrophosphohydrolase: COCSUDRAFT_36850.
4) 5-(5-Phospho-D-ribosylaminoformimino)-1-(5-phosphoribosyl)-imidazole-4-carboxamide <=> N-(5'-Phospho-D-1'-ribulosylformimino)-5-amino-1-(5''-phospho-D-ribosyl)-4-imidazolecarboxamide (R04640, EC 5.3.1.16). Catalysed by phosphoribosylformimino-5-aminoimidazole carboxamide ribotide isomerase: COCSUDRAFT_54436.
5) N-(5'-Phospho-D-1'-ribulosylformimino)-5-amino-1-(5''-phospho-D-ribosyl)-4-imidazolecarboxamide <=> D-erythro-1-(Imidazol-4-yl)glycerol 3-phosphate. N-(5'-Phospho-D-1'-ribulosylformimino)-5-amino-1-(5''-phospho-D-ribosyl)-4-imidazolecarboxamide + L-Glutamine <=> D-erythro-1-(Imidazol-4-yl)glycerol 3-phosphate + 1-(5'-Phosphoribosyl)-5-amino-4-imidazolecarboxamide + L-Glutamate (R04558, EC 4.3.2.10). Catalysed by imidazole glycerol-phosphate synthase: COCSUDRAFT_28990.
6) D-erythro-1-(Imidazol-4-yl)glycerol 3-phosphate <=> 3-(Imidazol-4-yl)-2-oxopropyl phosphate. D-erythro-1-(Imidazol-4-yl)glycerol 3-phosphate <=> 3-(Imidazol-4-yl)-2-oxopropyl phosphate + H2O (R03457, EC 4.2.1.19). Catalysed by imidazoleglycerol-phosphate dehydratase: COCSUDRAFT_38515.
7) 3-(Imidazol-4-yl)-2-oxopropyl phosphate <=> L-Histidinol phosphate. L-Histidinol phosphate + 2-Oxoglutarate <=> 3-(Imidazol-4-yl)-2-oxopropyl phosphate + L-Glutamate (R03243, EC 2.6.1.9). Catalysed by histidinol-phosphate aminotransferase: COCSUDRAFT_20907.
8) L-Histidinol phosphate <=> L-Histidinol. L-Histidinol phosphate + H2O <=> L-Histidinol + Orthophosphate (R03013, EC 3.1.3.15). Catalysed by inositol-phosphate phosphatase / L-galactose 1-phosphate phosphatase / histidinol-phosphatase: COCSUDRAFT_17466.
9) L-Histidinol <=> L-Histidinal. L-Histidinol + NAD+ <=> L-Histidinal + NADH + H+ (R03012, EC 1.1.1.23). Catalysed by histidinol dehydrogenase: COCSUDRAFT_11988.
10) L-Histidinal <=> L-Histidine. L-Histidinal + H2O + NAD+ <=> L-Histidine + NADH + H+ (R01163, EC 1.1.1.23). Catalysed by histidinol dehydrogenase: COCSUDRAFT_11988.

Reaction sequence 5
1) L-Glutamate <=> L-Glutamyl-tRNA(Glu). tRNA(Glu) + L-Glutamate + ATP <=> L-Glutamyl-tRNA(Glu) + Diphosphate + AMP (R05578, EC 6.1.1.17). Catalysed by glutamyl-tRNA synthetase: COCSUDRAFT_12396, COCSUDRAFT_47622.
2) L-Glutamyl-tRNA(Glu) <=> (S)-4-Amino-5-oxopentanoate. L-Glutamyl-tRNA(Glu) + NADPH + H+ <=> (S)-4-Amino-5-oxopentanoate + tRNA(Glu) + NADP+ (R04109, EC 1.2.1.70). Catalysed by glutamyl-tRNA reductase: COCSUDRAFT_14561.
3) (S)-4-Amino-5-oxopentanoate <=> 5-Aminolevulinate. 5-Aminolevulinate <=> (S)-4-Amino-5-oxopentanoate (R02272, EC 5.4.3.8). Catalysed by glutamate-1-semialdehyde 2,1-aminomutase: COCSUDRAFT_29973.
4) 5-Aminolevulinate <=> Porphobilinogen. 2 5-Aminolevulinate <=> Porphobilinogen + 2 H2O (R00036, EC 4.2.1.24). Catalysed by porphobilinogen synthase: COCSUDRAFT_48948.
5) Porphobilinogen <=> Hydroxymethylbilane. 4 Porphobilinogen + H2O <=> Hydroxymethylbilane + 4 Ammonia (R00084, EC 2.5.1.61). Catalysed by hydroxymethylbilane synthase: COCSUDRAFT_53003.
6) Hydroxymethylbilane <=> Uroporphyrinogen III. Hydroxymethylbilane <=> Uroporphyrinogen III + H2O (R03165, EC 4.2.1.75). Catalysed by uroporphyrinogen-III synthase: COCSUDRAFT_37532.
7) Uroporphyrinogen III <=> Coproporphyrinogen III. Uroporphyrinogen III <=> Coproporphyrinogen III + 4 CO2 (R03197, EC 4.1.1.37). Catalysed by uroporphyrinogen decarboxylase: COCSUDRAFT_11046, COCSUDRAFT_36798.
8) Coproporphyrinogen III <=> Protoporphyrinogen IX. Coproporphyrinogen III + Oxygen <=> Protoporphyrinogen IX + 2 CO2 + 2 H2O (R03220, EC 1.3.3.3). Catalysed by coproporphyrinogen III oxidase: COCSUDRAFT_17262, COCSUDRAFT_38117.
9) Protoporphyrinogen IX <=> Protoporphyrin. Protoporphyrinogen IX + 3 Oxygen <=> Protoporphyrin + 3 Hydrogen peroxide (R03222, EC 1.3.3.4). Catalysed by protoporphyrinogen/coproporphyrinogen III oxidase: COCSUDRAFT_43582.
10) Protoporphyrin <=> Heme. Protoporphyrin + Fe2+ <=> Heme + 2 H+ (R00310, EC 4.98.1.1). Catalysed by protoporphyrin/coproporphyrin ferrochelatase: COCSUDRAFT_37848.

Reaction sequence 6
1) D-Glyceraldehyde 3-phosphate + Pyruvate <=> 1-Deoxy-D-xylulose 5-phosphate. Pyruvate + D-Glyceraldehyde 3-phosphate <=> 1-Deoxy-D-xylulose 5-phosphate + CO2 (R05636, EC 2.2.1.7). Catalysed by 1-deoxy-D-xylulose-5-phosphate synthase: COCSUDRAFT_16525.
2) 1-Deoxy-D-xylulose 5-phosphate <=> 2-C-Methyl-D-erythritol 4-phosphate. 2-C-Methyl-D-erythritol 4-phosphate + NADP+ <=> 1-Deoxy-D-xylulose 5-phosphate + NADPH + H+ (R05688, EC 1.1.1.267). Catalysed by 1-deoxy-D-xylulose-5-phosphate reductoisomerase: COCSUDRAFT_47418.
3) 2-C-Methyl-D-erythritol 4-phosphate <=> 4-(Cytidine 5'-diphospho)-2-C-methyl-D-erythritol. 2-C-Methyl-D-erythritol 4-phosphate + CTP <=> 4-(Cytidine 5'-diphospho)-2-C-methyl-D-erythritol + Diphosphate (R05633, EC 2.7.7.60). Catalysed by 2-C-methyl-D-erythritol 4-phosphate cytidylyltransferase: COCSUDRAFT_35670.
4) 4-(Cytidine 5'-diphospho)-2-C-methyl-D-erythritol <=> 2-Phospho-4-(cytidine 5'-diphospho)-2-C-methyl-D-erythritol. 4-(Cytidine 5'-diphospho)-2-C-methyl-D-erythritol + ATP <=> 2-Phospho-4-(cytidine 5'-diphospho)-2-C-methyl-D-erythritol + ADP (R05634, EC 2.7.1.148). Catalysed by 4-diphosphocytidyl-2-C-methyl-D-erythritol kinase: COCSUDRAFT_35952.
5) 2-Phospho-4-(cytidine 5'-diphospho)-2-C-methyl-D-erythritol <=> 2-C-Methyl-D-erythritol 2,4-cyclodiphosphate. 2-Phospho-4-(cytidine 5'-diphospho)-2-C-methyl-D-erythritol <=> 2-C-Methyl-D-erythritol 2,4-cyclodiphosphate + CMP (R05637, EC 4.6.1.12). Catalysed by 2-C-methyl-D-erythritol 2,4-cyclodiphosphate synthase: COCSUDRAFT_18339.
6) 2-C-Methyl-D-erythritol 2,4-cyclodiphosphate <=> 1-Hydroxy-2-methyl-2-butenyl 4-diphosphate. 2-C-Methyl-D-erythritol 2,4-cyclodiphosphate + 2 Reduced ferredoxin <=> 1-Hydroxy-2-methyl-2-butenyl 4-diphosphate + H2O + 2 Oxidized ferredoxin (R08689, EC 1.17.7.1). Catalysed by (E)-4-hydroxy-3-methylbut-2-enyl-diphosphate synthase: COCSUDRAFT_27377. Alternatively: 1-Hydroxy-2-methyl-2-butenyl 4-diphosphate + H2O + Oxidized flavodoxin <=> 2-C-Methyl-D-erythritol 2,4-cyclodiphosphate + Reduced flavodoxin (R10859, EC 1.17.7.3). Catalysed by (E)-4-hydroxy-3-methylbut-2-enyl-diphosphate synthase: COCSUDRAFT_27377.
7) 1-Hydroxy-2-methyl-2-butenyl 4-diphosphate <=> Isopentenyl diphosphate. 1-Hydroxy-2-methyl-2-butenyl 4-diphosphate + 2 Reduced ferredoxin + 2 H+ <=> Isopentenyl diphosphate + 2 Oxidized ferredoxin + H2O (R05884, EC 1.17.7.4). Catalysed by 4-hydroxy-3-methylbut-2-en-1-yl diphosphate reductase: COCSUDRAFT_53820.
8) Isopentenyl diphosphate <=> Dimethylallyl diphosphate (R01123, EC 5.3.3.2). Catalysed by isopentenyl-diphosphate Delta-isomerase: COCSUDRAFT_36851.

Reaction sequence 7
1) L-Aspartate <=> 4-Phospho-L-aspartate. ATP + L-Aspartate <=> ADP + 4-Phospho-L-aspartate (R00480, EC 2.7.2.4). Catalysed by aspartate kinase: COCSUDRAFT_61091; bifunctional aspartokinase / homoserine dehydrogenase 1: COCSUDRAFT_44479.
2) 4-Phospho-L-aspartate <=> L-Aspartate 4-semialdehyde. L-Aspartate 4-semialdehyde + Orthophosphate + NADP+ <=> 4-Phospho-L-aspartate + NADPH + H+ (R02291, EC 1.2.1.11). Catalysed by aspartate-semialdehyde dehydrogenase: COCSUDRAFT_29060.
3) L-Aspartate 4-semialdehyde <=> (2S,4S)-4-Hydroxy-2,3,4,5-tetrahydrodipicolinate. L-Aspartate 4-semialdehyde + Pyruvate <=> (2S,4S)-4-Hydroxy-2,3,4,5-tetrahydrodipicolinate + H2O (R10147, EC 4.3.3.7). Catalysed by 4-hydroxy-tetrahydrodipicolinate synthase: COCSUDRAFT_27640.
4) (2S,4S)-4-Hydroxy-2,3,4,5-tetrahydrodipicolinate <=> 2,3,4,5-Tetrahydrodipicolinate. 2,3,4,5-Tetrahydrodipicolinate + NAD+ + H2O <=> (2S,4S)-4-Hydroxy-2,3,4,5-tetrahydrodipicolinate + NADH + H+ (R04198, EC 1.17.1.8). Catalysed by 4-hydroxy-tetrahydrodipicolinate reductase: COCSUDRAFT_11516. Alternatively: 2,3,4,5-Tetrahydrodipicolinate + NADP+ + H2O <=> (2S,4S)-4-Hydroxy-2,3,4,5-tetrahydrodipicolinate + NADPH + H+ (R04199, EC 1.17.1.8). Catalysed by 4-hydroxy-tetrahydrodipicolinate reductase: COCSUDRAFT_11516.
5) 2,3,4,5-Tetrahydrodipicolinate <=> LL-2,6-Diaminoheptanedioate. LL-2,6-Diaminoheptanedioate + 2-Oxoglutarate <=> 2,3,4,5-Tetrahydrodipicolinate + L-Glutamate + H2O (R07613, EC 2.6.1.83). Catalysed by LL-diaminopimelate aminotransferase: COCSUDRAFT_23979.
6) LL-2,6-Diaminoheptanedioate <=> meso-2,6-Diaminoheptanedioate (R02735, EC 5.1.1.7). Catalysed by diaminopimelate epimerase: COCSUDRAFT_34228.
7) meso-2,6-Diaminoheptanedioate <=> L-Lysine. meso-2,6-Diaminoheptanedioate <=> L-Lysine + CO2 (R00451, EC 4.1.1.20). Catalysed by diaminopimelate decarboxylase: COCSUDRAFT_37288.

Reaction sequence 8
1) D-Fructose 6-phosphate <=> D-Mannose 6-phosphate. D-Mannose 6-phosphate <=> D-Fructose 6-phosphate (R00772, EC 5.3.1.8). Catalysed by mannose-6-phosphate isomerase: COCSUDRAFT_30417, COCSUDRAFT_44335, COCSUDRAFT_44336.
2) D-Mannose 6-phosphate <=> D-Mannose 1-phosphate (R01818, EC 5.4.2.8). Catalysed by phosphomannomutase: COCSUDRAFT_46221, COCSUDRAFT_64649.
3) D-Mannose 1-phosphate <=> GDP-mannose. GTP + D-Mannose 1-phosphate <=> Diphosphate + GDP-mannose (R00885, EC 2.7.7.13). Catalysed by mannose-1-phosphate guanylyltransferase: COCSUDRAFT_26874.
4) GDP-mannose <=> GDP-L-galactose (R00889, EC 5.1.3.18). Catalysed by GDP-D-mannose 3', 5'-epimerase: COCSUDRAFT_52441.
5) GDP-L-galactose <=> beta-L-Galactose 1-phosphate. GDP-L-galactose + D-Mannose 1-phosphate <=> beta-L-Galactose 1-phosphate + GDP-mannose (R07678, EC 2.7.7.69). Catalysed by GDP-L-galactose phosphorylase: COCSUDRAFT_13851.
6) beta-L-Galactose 1-phosphate <=> L-Galactose. beta-L-Galactose 1-phosphate + H2O <=> L-Galactose + Orthophosphate (R07674, EC 3.1.3.93). Catalysed by inositol-phosphate phosphatase / L-galactose 1-phosphate phosphatase: COCSUDRAFT_47143; inositol-phosphate phosphatase / L-galactose 1-phosphate phosphatase / histidinol-phosphatase: COCSUDRAFT_17466.
7) L-Galactose <=> L-Galactono-1,4-lactone. L-Galactose + NAD+ <=> L-Galactono-1,4-lactone + NADH + H+ (R07675, EC 1.1.1.316). Catalysed by L-galactose dehydrogenase: COCSUDRAFT_18370, COCSUDRAFT_34922.
8) L-Galactono-1,4-lactone <=> Ascorbate. L-Galactono-1,4-lactone + 2 Ferricytochrome c <=> Ascorbate + 2 Ferrocytochrome c + 2 H+ (R00640, EC 1.3.2.3). Catalysed by L-galactono-1,4-lactone dehydrogenase: COCSUDRAFT_38144.

Reaction sequence 9
1) Phosphoenolpyruvate + D-Erythrose 4-phosphate <=> 2-Dehydro-3-deoxy-D-arabino-heptonate 7-phosphate. Phosphoenolpyruvate + D-Erythrose 4-phosphate + H2O <=> 2-Dehydro-3-deoxy-D-arabino-heptonate 7-phosphate + Orthophosphate (R01826, EC 2.5.1.54). Catalysed by 3-deoxy-7-phosphoheptulonate synthase: COCSUDRAFT_37460, COCSUDRAFT_53136.
2) 2-Dehydro-3-deoxy-D-arabino-heptonate 7-phosphate <=> 3-Dehydroquinate. 2-Dehydro-3-deoxy-D-arabino-heptonate 7-phosphate <=> 3-Dehydroquinate + Orthophosphate (R03083, EC 4.2.3.4). Catalysed by 3-dehydroquinate synthase: COCSUDRAFT_35806.
3) 3-Dehydroquinate <=> 3-Dehydroshikimate. 3-Dehydroquinate <=> 3-Dehydroshikimate + H2O (R03084, EC 4.2.1.10). Catalysed by 3-dehydroquinate dehydratase / shikimate dehydrogenase: COCSUDRAFT_14592, COCSUDRAFT_17823.
4) 3-Dehydroshikimate <=> Shikimate. Shikimate + NADP+ <=> 3-Dehydroshikimate + NADPH + H+ (R02413, EC 1.1.1.25). Catalysed by 3-dehydroquinate dehydratase / shikimate dehydrogenase: COCSUDRAFT_14592, COCSUDRAFT_17823.
5) Shikimate <=> Shikimate 3-phosphate. ATP + Shikimate <=> ADP + Shikimate 3-phosphate (R02412, EC 2.7.1.71). Catalysed by shikimate kinase: COCSUDRAFT_17821, COCSUDRAFT_43852.
6) Shikimate 3-phosphate <=> 5-O-(1-Carboxyvinyl)-3-phosphoshikimate. Phosphoenolpyruvate + Shikimate 3-phosphate <=> Orthophosphate + 5-O-(1-Carboxyvinyl)-3-phosphoshikimate (R03460, EC 2.5.1.19). Catalysed by 3-phosphoshikimate 1-carboxyvinyltransferase: COCSUDRAFT_43409, COCSUDRAFT_63483.
7) 5-O-(1-Carboxyvinyl)-3-phosphoshikimate <=> Chorismate. 5-O-(1-Carboxyvinyl)-3-phosphoshikimate <=> Chorismate + Orthophosphate (R01714, EC 4.2.3.5). Catalysed by chorismate synthase: COCSUDRAFT_30232, COCSUDRAFT_36212.

Reaction sequence 10
1) Chorismate <=> Anthranilate. Chorismate + Ammonia <=> Anthranilate + Pyruvate + H2O (R00985, EC 4.1.3.27). Catalysed by anthranilate synthase component I: COCSUDRAFT_54444; anthranilate synthase component II: COCSUDRAFT_42580. Alternatively: Chorismate + L-Glutamine <=> Anthranilate + Pyruvate + L-Glutamate (R00986, EC 4.1.3.27). Catalysed by anthranilate synthase component I: COCSUDRAFT_54444; anthranilate synthase component II: COCSUDRAFT_42580.
2) Anthranilate <=> N-(5-Phospho-D-ribosyl)anthranilate. N-(5-Phospho-D-ribosyl)anthranilate + Diphosphate <=> Anthranilate + 5-Phospho-alpha-D-ribose 1-diphosphate (R01073, EC 2.4.2.18). Catalysed by anthranilate phosphoribosyltransferase: COCSUDRAFT_12117.
3) N-(5-Phospho-D-ribosyl)anthranilate <=> 1-(2-Carboxyphenylamino)-1-deoxy-D-ribulose 5-phosphate (R03509, EC 5.3.1.24). Catalysed by phosphoribosylanthranilate isomerase: COCSUDRAFT_12245.
4) 1-(2-Carboxyphenylamino)-1-deoxy-D-ribulose 5-phosphate <=> Indoleglycerol phosphate. 1-(2-Carboxyphenylamino)-1-deoxy-D-ribulose 5-phosphate <=> Indoleglycerol phosphate + CO2 + H2O (R03508, EC 4.1.1.48). Catalysed by indole-3-glycerol phosphate synthase: COCSUDRAFT_15283.
5) Indoleglycerol phosphate <=> L-Tryptophan. L-Serine + Indoleglycerol phosphate <=> L-Tryptophan + D-Glyceraldehyde 3-phosphate + H2O (R02722, EC 4.2.1.20). Catalysed by tryptophan synthase alpha chain: COCSUDRAFT_35786; tryptophan synthase beta chain: COCSUDRAFT_54533.

Reaction sequence 11
1) L-Aspartate <=> 4-Phospho-L-aspartate. Reaction R00480 (COCSUDRAFT_61091, COCSUDRAFT_44479), as in step 1 of reaction sequence 7.
2) 4-Phospho-L-aspartate <=> L-Aspartate 4-semialdehyde. Reaction R02291 (COCSUDRAFT_29060), as in step 2 of reaction sequence 7.
3) L-Aspartate 4-semialdehyde <=> L-Homoserine. L-Homoserine + NAD+ <=> L-Aspartate 4-semialdehyde + NADH + H+ (R01773, EC 1.1.1.3). Catalysed by homoserine dehydrogenase: COCSUDRAFT_25707; bifunctional aspartokinase / homoserine dehydrogenase 1: COCSUDRAFT_44479. Alternatively: L-Homoserine + NADP+ <=> L-Aspartate 4-semialdehyde + NADPH + H+ (R01775, EC 1.1.1.3). Catalysed by homoserine dehydrogenase: COCSUDRAFT_25707; bifunctional aspartokinase / homoserine dehydrogenase 1: COCSUDRAFT_44479.
4) L-Homoserine <=> O-Phospho-L-homoserine. ATP + L-Homoserine <=> ADP + O-Phospho-L-homoserine (R01771, EC 2.7.1.39). Catalysed by homoserine kinase: COCSUDRAFT_11972.
5) O-Phospho-L-homoserine <=> L-Threonine. O-Phospho-L-homoserine + H2O <=> L-Threonine + Orthophosphate (R01466, EC 4.2.3.1). Catalysed by threonine synthase: COCSUDRAFT_67802.

Reaction sequence 12
1) 3-Methyl-2-oxobutanoic acid + Acetyl-CoA <=> alpha-Isopropylmalate. alpha-Isopropylmalate + CoA <=> Acetyl-CoA + 3-Methyl-2-oxobutanoic acid + H2O (R01213, EC 2.3.3.13). Catalysed by 2-isopropylmalate synthase: COCSUDRAFT_53294.
2) alpha-Isopropylmalate <=> (2R,3S)-3-Isopropylmalate. alpha-Isopropylmalate <=> 2-Isopropylmaleate + H2O (R03968, EC 4.2.1.33). Catalysed by 3-isopropylmalate/(R)-2-methylmalate dehydratase large subunit: COCSUDRAFT_32663; 3-isopropylmalate/(R)-2-methylmalate dehydratase small subunit: COCSUDRAFT_11411. Then: (2R,3S)-3-Isopropylmalate <=> 2-Isopropylmaleate + H2O (R04001, EC 4.2.1.33). Catalysed by 3-isopropylmalate/(R)-2-methylmalate dehydratase large subunit: COCSUDRAFT_32663; 3-isopropylmalate/(R)-2-methylmalate dehydratase small subunit: COCSUDRAFT_11411.
3) (2R,3S)-3-Isopropylmalate => 4-Methyl-2-oxopentanoate. (2R,3S)-3-Isopropylmalate + NAD+ <=> (2S)-2-Isopropyl-3-oxosuccinate + NADH + H+ (R04426, EC 1.1.1.85). Catalysed by 3-isopropylmalate dehydrogenase: COCSUDRAFT_54299. Then: 4-Methyl-2-oxopentanoate + CO2 <=> (2S)-2-Isopropyl-3-oxosuccinate (R01652). Non-enzymatic.

Reaction sequence 13
1) Lycopene <=> delta-Carotene (R06963, EC 5.5.1.18). Catalysed by lycopene epsilon-cyclase: COCSUDRAFT_41900.
2) delta-Carotene <=> alpha-Carotene (R06962, EC 5.5.1.19). Catalysed by lycopene beta-cyclase: COCSUDRAFT_36181.
3) alpha-Carotene <=> Zeinoxanthin. alpha-Carotene + 2 Reduced ferredoxin + H+ + Oxygen <=> Zeinoxanthin + 2 Oxidized ferredoxin + H2O (R07530, EC 1.14.15.24). Catalysed by beta-carotene 3-hydroxylase: COCSUDRAFT_30875.
4) Zeinoxanthin <=> Lutein. Zeinoxanthin + [Reduced NADPH---hemoprotein reductase] + Oxygen <=> Lutein + [Oxidized NADPH---hemoprotein reductase] + H2O (R07531, EC 1.14.14.158). Catalysed by carotenoid epsilon hydroxylase: COCSUDRAFT_63212.

Reaction sequence 14
1) Violaxanthin <=> Antheraxanthin. Violaxanthin + Ascorbate <=> Antheraxanthin + Dehydroascorbate + H2O (R07178, EC 1.23.5.1). Catalysed by violaxanthin de-epoxidase: COCSUDRAFT_4775.
2) Antheraxanthin <=> Zeaxanthin. Antheraxanthin + Ascorbate <=> Zeaxanthin + Dehydroascorbate + H2O (R07179, EC 1.23.5.1). Catalysed by violaxanthin de-epoxidase: COCSUDRAFT_4775.
3) Zeaxanthin <=> Antheraxanthin. Zeaxanthin + 2 Reduced ferredoxin + 2 H+ + Oxygen <=> Antheraxanthin + 2 Oxidized ferredoxin + H2O (R06946, EC 1.14.15.21). Catalysed by zeaxanthin epoxidase: COCSUDRAFT_42814.
4) Antheraxanthin <=> Violaxanthin. Antheraxanthin + 2 Reduced ferredoxin + 2 H+ + Oxygen <=> Violaxanthin + 2 Oxidized ferredoxin + H2O (R06947, EC 1.14.15.21). Catalysed by zeaxanthin epoxidase: COCSUDRAFT_42814.

Reaction sequence 15
1) Lycopene <=> gamma-Carotene (R05341, EC 5.5.1.19). Catalysed by lycopene beta-cyclase: COCSUDRAFT_36181.
2) gamma-Carotene <=> beta-Carotene (R03824, EC 5.5.1.19). Catalysed by lycopene beta-cyclase: COCSUDRAFT_36181.
3) beta-Carotene <=> beta-Cryptoxanthin. beta-Carotene + 2 Reduced ferredoxin + H+ + Oxygen <=> beta-Cryptoxanthin + 2 Oxidized ferredoxin + H2O (R07558, EC 1.14.15.24). Catalysed by beta-carotene 3-hydroxylase: COCSUDRAFT_30875.
4) beta-Cryptoxanthin <=> Zeaxanthin. beta-Cryptoxanthin + 2 Reduced ferredoxin + H+ + Oxygen <=> Zeaxanthin + 2 Oxidized ferredoxin + H2O (R07559, EC 1.14.15.24). Catalysed by beta-carotene 3-hydroxylase: COCSUDRAFT_30875.

This pathway is Biosynthesis of secondary metabolites - Coccomyxa subellipsoidea.
KEGG pathway csl01110
Class: Pathway map
